One subsystem of agita_genomic (mishakula-group/Dechloromonas_agitata_GSM), a genome-scale metabolic model of an organism or community that the file does not name: 40 reactions and 10 genes.

- D-Glucose-c0 + ATP-c0 -> H+-c0 + ADP-c0 + D-glucose-6-phosphate-c0 in the cytosol. ATP:D-glucose 6-phosphotransferase (EC 2.7.1.1, 2.7.1.2), encoded by NZ_KI912532_1_1518176_1517277.
- D-glucose-6-phosphate-c0 <-> D-fructose-6-phosphate in the cytosol. D-glucose-6-phosphate aldose-ketose-isomerase (EC 5.3.1.9), encoded by NZ_KI912532_1_1506005_1504437.
- L-Glutamine-c0 + D-fructose-6-phosphate <-> L-Glutamate-c0 + D-Glucosamine phosphate-c0 in the cytosol. L-glutamine:D-fructose-6-phosphate isomerase (deaminating) (EC 2.6.1.16, 5.3.1.19), encoded by NZ_KI912532_1_1185564_1183744.
- Acetyl-CoA-c0 + D-Glucosamine phosphate-c0 -> H+-c0 + CoA-c0 + N-Acetyl-D-glucosamine 6-phosphate-c0 in the cytosol. acetyl-CoA:D-glucosamine-6-phosphate N-acetyltransferase (EC 2.3.1.4), encoded by NZ_KI912532_1_1570088_1568517 or NZ_KI912532_1_1957739_1959232 or NZ_KI912532_1_2322410_2323882 or NZ_KI912532_1_779562_778081.
- N-Acetyl-D-glucosamine 6-phosphate-c0 <-> N-Acetyl-D-glucosamine1-phosphate-c0 in the cytosol. N-Acetyl-D-glucosamine 1-phosphate 1,6-phosphomutase (EC 5.4.2.3, 2.7.5.2), encoded by NZ_KI912532_1_25316_23973.
- UTP-c0 + N-Acetyl-D-glucosamine1-phosphate-c0 <-> PPi-c0 + UDP-N-acetylglucosamine-c0 in the cytosol. UTP:N-acetyl-alpha-D-glucosamine-1-phosphate uridylyltransferase (EC 2.7.7.23), encoded by NZ_KI912532_1_626205_624850.
- L-Glutamine-c0 + beta-D-Fructose 6-phosphate-c0 <-> L-Glutamate-c0 + D-Glucosamine phosphate-c0 in the cytosol. L-glutamine:D-fructose-6-phosphate isomerase (deaminating) (EC 2.6.1.16, 5.3.1.19), encoded by NZ_KI912532_1_1185564_1183744.
- beta-D-Glucose 6-phosphate-c0 <-> D-fructose-6-phosphate in the cytosol. beta-D-Glucose 6-phosphate ketol-isomerase (EC 5.3.1.9), encoded by NZ_KI912532_1_1506005_1504437.
- D-glucose-6-phosphate-c0 <-> beta-D-Glucose 6-phosphate-c0 in the cytosol. alpha-D-Glucose 6-phosphate ketol-isomerase (EC 5.3.1.9), encoded by NZ_KI912532_1_1506005_1504437.
- D-Glucose-c0 + ITP-c0 -> H+-c0 + D-glucose-6-phosphate-c0 + IDP-c0 in the cytosol. ITP:D-glucose 6-phosphotransferase (EC 2.7.1.1, 2.7.1.2), encoded by NZ_KI912532_1_1518176_1517277.
- ATP-c0 + D-Fructose-c0 -> H+-c0 + ADP-c0 + D-fructose-6-phosphate in the cytosol. ATP:D-fructose 6-phosphotransferase (EC 2.7.1.4), encoded by NZ_KI912532_1_1518176_1517277 or NZ_KI912532_1_839601_840488.
- ITP-c0 + D-Fructose-c0 -> H+-c0 + IDP-c0 + D-fructose-6-phosphate in the cytosol. ITP:D-fructose 6-phosphotransferase (EC 2.7.1.1, 2.7.1.2), encoded by NZ_KI912532_1_1518176_1517277.
- D-Glucose-c0 + dATP-c0 -> H+-c0 + D-glucose-6-phosphate-c0 + dADP-c0 in the cytosol. dATP:D-glucose 6-phosphotransferase (EC 2.7.1.1, 2.7.1.2), encoded by NZ_KI912532_1_1518176_1517277.
- D-Fructose-c0 + dATP-c0 -> H+-c0 + D-fructose-6-phosphate + dADP-c0 in the cytosol. dATP:D-fructose 6-phosphotransferase (EC 2.7.1.1, 2.7.1.2), encoded by NZ_KI912532_1_1518176_1517277.
- ATP-c0 + D-Mannose-c0 -> H+-c0 + ADP-c0 + D-mannose-6-phosphate-c0 in the cytosol. ATP:D-mannose 6-phosphotransferase (EC 2.7.1.7), encoded by NZ_KI912532_1_1518176_1517277 or NZ_KI912532_1_839601_840488.
- ITP-c0 + D-Mannose-c0 -> H+-c0 + IDP-c0 + D-mannose-6-phosphate-c0 in the cytosol. ITP:D-mannose 6-phosphotransferase (EC 2.7.1.1, 2.7.1.2), encoded by NZ_KI912532_1_1518176_1517277.
- dATP-c0 + D-Mannose-c0 -> H+-c0 + D-mannose-6-phosphate-c0 + dADP-c0 in the cytosol. dATP:D-mannose 6-phosphotransferase (EC 2.7.1.1, 2.7.1.2), encoded by NZ_KI912532_1_1518176_1517277.
- ATP-c0 + beta-D-Glucose -> H+-c0 + ADP-c0 + beta-D-Glucose 6-phosphate-c0 in the cytosol. ATP:beta-D-glucose 6-phosphotransferase (EC 2.7.1.1, 2.7.1.2), encoded by NZ_KI912532_1_1518176_1517277.
- ATP-c0 + GLUM-c0 -> H+-c0 + ADP-c0 + D-Glucosamine phosphate-c0 in the cytosol. ATP:D-glucosamine 6-phosphotransferase (EC 2.7.1.1, 2.7.1.2), encoded by NZ_KI912532_1_1518176_1517277.
- ITP-c0 + GLUM-c0 -> H+-c0 + IDP-c0 + D-Glucosamine phosphate-c0 in the cytosol. ITP:D-glucosamine 6-phosphotransferase (EC 2.7.1.1, 2.7.1.2), encoded by NZ_KI912532_1_1518176_1517277.
- dATP-c0 + GLUM-c0 -> H+-c0 + D-Glucosamine phosphate-c0 + dADP-c0 in the cytosol. dATP:D-glucosamine 6-phosphotransferase (EC 2.7.1.1, 2.7.1.2), encoded by NZ_KI912532_1_1518176_1517277.
- ITP-c0 + alpha-D-Glucose-c0 -> H+-c0 + IDP-c0 + alpha-D-Glucose 6-phosphate-c0 in the cytosol. ITP:D-glucose 6-phosphotransferase (EC 2.7.1.1, 2.7.1.2), encoded by NZ_KI912532_1_1518176_1517277.
- alpha-D-Glucose 6-phosphate-c0 <-> beta-D-Fructose 6-phosphate-c0 in the cytosol. alpha-D-Glucose 6-phosphate ketol-isomerase (EC 5.3.1.9), encoded by NZ_KI912532_1_1506005_1504437.
- ITP-c0 + beta-D-Glucose -> H+-c0 + IDP-c0 + beta-D-Glucose 6-phosphate-c0 in the cytosol. ITP:D-glucose 6-phosphotransferase (EC 2.7.1.1, 2.7.1.2), encoded by NZ_KI912532_1_1518176_1517277.
- ATP-c0 + D-Fructose-c0 -> H+-c0 + ADP-c0 + beta-D-Fructose 6-phosphate-c0 in the cytosol. ATP:D-fructose 6-phosphotransferase (EC 2.7.1.4), encoded by NZ_KI912532_1_1518176_1517277 or NZ_KI912532_1_839601_840488.
- ITP-c0 + D-Fructose-c0 -> H+-c0 + IDP-c0 + beta-D-Fructose 6-phosphate-c0 in the cytosol. ITP:D-fructose 6-phosphotransferase (EC 2.7.1.1, 2.7.1.2), encoded by NZ_KI912532_1_1518176_1517277.
- dATP-c0 + alpha-D-Glucose-c0 -> H+-c0 + dADP-c0 + alpha-D-Glucose 6-phosphate-c0 in the cytosol. dATP:D-glucose 6-phosphotransferase (EC 2.7.1.1, 2.7.1.2), encoded by NZ_KI912532_1_1518176_1517277.
- dATP-c0 + beta-D-Glucose -> H+-c0 + dADP-c0 + beta-D-Glucose 6-phosphate-c0 in the cytosol. dATP:D-glucose 6-phosphotransferase (EC 2.7.1.1, 2.7.1.2), encoded by NZ_KI912532_1_1518176_1517277.
- D-Fructose-c0 + dATP-c0 -> H+-c0 + dADP-c0 + beta-D-Fructose 6-phosphate-c0 in the cytosol. dATP:D-fructose 6-phosphotransferase (EC 2.7.1.1, 2.7.1.2), encoded by NZ_KI912532_1_1518176_1517277.
- ATP-c0 + ALPHA-D-MANNOSE -> H+-c0 + ADP-c0 + D-mannose-6-phosphate-c0 in the cytosol. ATP:D-mannose 6-phosphotransferase (EC 2.7.1.1, 2.7.1.2), encoded by NZ_KI912532_1_1518176_1517277.
- ATP-c0 + beta-D-Mannose -> H+-c0 + ADP-c0 + D-mannose-6-phosphate-c0 in the cytosol. ATP:D-mannose 6-phosphotransferase (EC 2.7.1.1, 2.7.1.2), encoded by NZ_KI912532_1_1518176_1517277.
- ITP-c0 + ALPHA-D-MANNOSE -> H+-c0 + IDP-c0 + D-mannose-6-phosphate-c0 in the cytosol. ITP:D-mannose 6-phosphotransferase (EC 2.7.1.1, 2.7.1.2), encoded by NZ_KI912532_1_1518176_1517277.
- ITP-c0 + beta-D-Mannose -> H+-c0 + IDP-c0 + D-mannose-6-phosphate-c0 in the cytosol. ITP:D-mannose 6-phosphotransferase (EC 2.7.1.1, 2.7.1.2), encoded by NZ_KI912532_1_1518176_1517277.
- dATP-c0 + ALPHA-D-MANNOSE -> H+-c0 + D-mannose-6-phosphate-c0 + dADP-c0 in the cytosol. dATP:D-mannose 6-phosphotransferase (EC 2.7.1.1, 2.7.1.2), encoded by NZ_KI912532_1_1518176_1517277.
- dATP-c0 + beta-D-Mannose -> H+-c0 + D-mannose-6-phosphate-c0 + dADP-c0 in the cytosol. dATP:D-mannose 6-phosphotransferase (EC 2.7.1.1, 2.7.1.2), encoded by NZ_KI912532_1_1518176_1517277.
- ATP-c0 + alpha-D-Glucose-c0 -> H+-c0 + ADP-c0 + alpha-D-Glucose 6-phosphate-c0 in the cytosol. ATP:alpha-D-glucose 6-phosphotransferase (EC 2.7.1.1, 2.7.1.2), encoded by NZ_KI912532_1_1518176_1517277.
- ATP-c0 + beta-D-Glucosamine -> H+-c0 + ADP-c0 + D-Glucosamine phosphate-c0 in the cytosol. ATP:D-glucosamine 6-phosphotransferase (EC 2.7.1.1, 2.7.1.2), encoded by NZ_KI912532_1_1518176_1517277.
- ITP-c0 + beta-D-Glucosamine -> H+-c0 + IDP-c0 + D-Glucosamine phosphate-c0 in the cytosol. ITP:D-glucosamine 6-phosphotransferase (EC 2.7.1.1, 2.7.1.2), encoded by NZ_KI912532_1_1518176_1517277.
- dATP-c0 + beta-D-Glucosamine -> H+-c0 + D-Glucosamine phosphate-c0 + dADP-c0 in the cytosol. dATP:D-glucosamine 6-phosphotransferase (EC 2.7.1.1, 2.7.1.2), encoded by NZ_KI912532_1_1518176_1517277.
- ATP-c0 + beta-D-Fructose-c0 -> H+-c0 + ADP-c0 + beta-D-Fructose 6-phosphate-c0 in the cytosol. ATP:D-fructose 6-phosphotransferase (EC 2.7.1.4), encoded by NZ_KI912532_1_1518176_1517277 or NZ_KI912532_1_839601_840488.

Subsystem: UDP-N-acetyl-D-glucosamine biosynthesis II